EMBL GEMs Rhizobium rhizosphaerae MH17: Sulfur metabolism
Organism: Rhizobium rhizosphaerae MH17
4 reactions and 5 genes.
The model file names no subsystems; reactions are grouped by the subsystem or pathway that their identifiers have in BiGG, VMH, KEGG or MetaCyc, so a group may be only a fragment of its pathway.

1. Adenosine 5'-phosphosulfate reductase;, EC 1.8.4.10
   Adenosine 5'-phosphosulfate + Reduced thioredoxin => AMP + 2 H+ + Sulfite + Oxidized thioredoxin  (cytosol)
   Genes: WP_075636957.1

2. Sulfite reductase (NADPH2), EC 1.8.1.2
   5 H+ + 3 Nicotinamide adenine dinucleotide phosphate - reduced + Sulfite => 3 H2O + Hydrogen sulfide + 3 Nicotinamide adenine dinucleotide phosphate  (cytosol)
   Genes: WP_075633361.1 and WP_075633773.1

3. FMNH2 dependent monooxygenase
   Reduced FMN + O2 + Taurine => Aminoacetaldehyde + FMN + H+ + H2O + Sulfite  (cytosol)
   Genes: WP_075635221.1

4. Aminoacetaldehyde oxidation
   Aminoacetaldehyde + H2O + Nicotinamide adenine dinucleotide => Glycine + 2 H+ + Nicotinamide adenine dinucleotide - reduced  (cytosol)
   Genes: WP_075633232.1

Genes: WP_075633232.1, WP_075636957.1, WP_075635221.1, WP_075633361.1, WP_075633773.1